PnecC-FNE-F8 (celawson87/reverseEcology): beta-Alanine metabolism
Organism: an organism or community that the file does not name
3 reactions and 4 genes.
The model file names no subsystems; reactions are grouped by the subsystem or pathway that their identifiers have in BiGG, VMH, KEGG or MetaCyc, so a group may be only a fragment of its pathway.

- L-Alanine + 3-Oxopropanoate ⇌ Pyruvate + beta-Alanine in the cytosol. L-Alanine:3-oxopropanoate aminotransferase (EC 2.6.1.18), encoded by PnecC-FNE-F8_CDS_3803.
- ATP + beta-Alanine + Pantoate → PPi + AMP + PAN in the cytosol. Pantoate beta alanine ligase AMP forming (EC 6.3.2.1), encoded by PnecC-FNE-F8_CDS_3638.
- NAD + CoA + 3-Oxopropanoate ⇌ NADH + CO2 + Acetyl-CoA in the cytosol. 3-Oxopropanoate:NAD+ oxidoreductase (decarboxylating, (EC 1.2.1.18, 1.2.1.27), encoded by PnecC-FNE-F8_CDS_2776 or PnecC-FNE-F8_CDS_3266.

Genes: PnecC-FNE-F8_CDS_3803, PnecC-FNE-F8_CDS_3638, PnecC-FNE-F8_CDS_2776, PnecC-FNE-F8_CDS_3266